One subsystem of output (mishakula-group/BioEMMA_article), a genome-scale metabolic model of an organism or community that the file does not name: 3 reactions and 2 genes.

reaction | equation | compartment | EC | gene rule | PMID
Uroporphyrinogen-III carboxy-lyase | 4 H+ + UroporphyrinogenIII -> 4 CO2 + CoproporphyrinogenIII | cytosol | 4.1.1.37 | BJKHBEAE_04068 | -
coproporphyrinogen-III:S-adenosyl-L-methionine oxidoreductase(decarboxylating) | 2 S-Adenosyl-L-methionine + CoproporphyrinogenIII -> 2 CO2 + 2 L-Methionine + ProtoporphyrinogenIX + 2 5'-Deoxyadenosine | cytosol | 1.3.98.3 | BJKHBEAE_03575 | -
Uroporphyrinogen I carboxy-lyase | 4 H+ + UroporphyrinogenI -> 4 CO2 + CoproporphyrinogenI | cytosol | 4.1.1.37 | BJKHBEAE_04068 | -

Subsystem: 3,8-divinyl-chlorophyllide a biosynthesis II (anaerobic)